One subsystem of target_model_Cluster09_nrps_t1pks (kaist-sbml/gem), a genome-scale metabolic model of an organism or community that the file does not name: 13 reactions and 18 genes.

1. phosphoribosylpyrophosphate synthetase, EC 2.7.6.1
   ATP + alpha-D-Ribose 5-phosphate <=> 5-Phospho-alpha-D-ribose 1-diphosphate + AMP + H+  (cytoplasm)
   Genes: SAP1_RS38355 or SAP1_RS18470

2. ATP phosphoribosyltransferase, EC 2.4.2.17
   ATP + 5-Phospho-alpha-D-ribose 1-diphosphate => 1-(5-Phosphoribosyl)-ATP + Diphosphate  (cytoplasm)
   Genes: SAP1_RS35585

3. phosphoribosyl-ATP pyrophosphatase, EC 3.6.1.31
   1-(5-Phosphoribosyl)-ATP + H2O => 1-(5-Phosphoribosyl)-AMP + H+ + Diphosphate  (cytoplasm)
   Genes: SAP1_RS35580

4. phosphoribosyl-AMP cyclohydrolase, EC 3.5.4.19
   1-(5-Phosphoribosyl)-AMP + H2O => 1-(5-Phosphoribosyl)-5-[(5-phosphoribosylamino)methylideneamino]imidazole-4-carboxamide  (cytoplasm)
   Genes: SAP1_RS31855

5. 1-(5-phosphoribosyl)-5-[(5-phosphoribosylamino)methylideneamino)imidazole-4-carboxamide isomerase (irreversible)
   1-(5-Phosphoribosyl)-5-[(5-phosphoribosylamino)methylideneamino]imidazole-4-carboxamide => 5-[(5-phospho-1-deoxyribulos-1-ylamino)methylideneamino]-1-(5-phosphoribosyl)imidazole-4-carboxamide  (cytoplasm)
   Genes: SAP1_RS31795

6. Imidazole-glycerol-3-phosphate synthase, EC 2.4.2.-, 4.1.3.-, 4.3.2.
   5-[(5-phospho-1-deoxyribulos-1-ylamino)methylideneamino]-1-(5-phosphoribosyl)imidazole-4-carboxamide + L-Glutamine => 5-Amino-1-(5-Phospho-D-ribosyl)imidazole-4-carboxamide + L-Glutamate + D-erythro-1-(Imidazol-4-yl)glycerol 3-phosphate + H+  (cytoplasm)
   Genes: SAP1_RS31805 and SAP1_RS31790

7. imidazoleglycerol-phosphate dehydratase, EC 4.2.1.19
   D-erythro-1-(Imidazol-4-yl)glycerol 3-phosphate => H2O + 3-(Imidazol-4-yl)-2-oxopropyl phosphate  (cytoplasm)
   Genes: SAP1_RS31780

8. histidinol-phosphate transaminase, EC 2.6.1.9
   3-(Imidazol-4-yl)-2-oxopropyl phosphate + L-Glutamate => L-Histidinol phosphate + 2-Oxoglutarate  (cytoplasm)
   Genes: SAP1_RS33020 or SAP1_RS07370 or SAP1_RS22110 or SAP1_RS31775

9. histidinol-phosphatase, EC 3.1.3.15
   L-Histidinol phosphate + H2O => L-Histidinol + Phosphate  (cytoplasm)
   Genes: SAP1_RS15885

10. histidinol dehydrogenase, EC 1.1.1.23
   H2O + 2 NAD+ + L-Histidinol => L-Histidine + 2 NADH + 3 H+  (cytoplasm)
   Genes: SAP1_RS31770

11. histidase
   L-Histidine => Ammonium + Urocanate  (cytoplasm)
   Genes: SAP1_RS17275

12. urocanase, EC 4.2.1.49
   Urocanate + H2O => 4-Imidazolone-5-propanoate  (cytoplasm)
   Genes: SAP1_RS18130

13. imidazolonepropionase, EC 3.5.2, 3.5.2.7
   H2O + 4-Imidazolone-5-propanoate => N-Formimidoyl-L-glutamate + H+  (cytoplasm)
   Genes: SAP1_RS18115

Genes: SAP1_RS35585, SAP1_RS17275, SAP1_RS31770, SAP1_RS15885, SAP1_RS33020, SAP1_RS07370, SAP1_RS22110, SAP1_RS31775, SAP1_RS31805, SAP1_RS31790, SAP1_RS31780, SAP1_RS18115, SAP1_RS31855, SAP1_RS35580, SAP1_RS31795, SAP1_RS38355, SAP1_RS18470, SAP1_RS18130

Subsystem: Histidine Metabolism